MODELRICHARDS 2016 (fcentler/microbialSim): De Novo Purine Biosynthesis
Organism: an organism or community that the file does not name
13 reactions and 13 genes.

1. IMP 1,2-hydrolase (decyclizing), EC 3.5.4.10
   H2O + IMP <-> FAICAR  (cytosol)
   Genes: MMP1373 or MMP1310

2. Formyl-H4MPT AICAR Formyltransferase
   AICAR + 5-Formyl-H4MPT <-> H4MPT + FAICAR  (cytosol)

3. N6-(1,2-Dicarboxyethyl)AMP AMP-lyase, EC 4.3.2.2
   Adenylosuccinate <-> Fumarate + AMP  (cytosol)
   Genes: MMP0971

4. 1-(5'-Phosphoribosyl)-5-amino-4-(N-succinocarboxamide)-imidazole, EC 4.3.2.2
   SAICAR <-> Fumarate + AICAR  (cytosol)
   Genes: MMP0971

5. ATP:D-ribose-5-phosphate pyrophosphotransferase, EC 2.7.6.1
   ATP + ribose-5-phosphate <-> AMP + PRPP  (cytosol)
   Genes: MMP0410

6. 5-Phosphoribosylamine:pyrophosphate phosphoribosyltransferase, EC 2.4.2.14
   H2O + L-Glutamine + PRPP -> PPi + L-Glutamate + 5-Phosphoribosylamine  (cytosol)
   Genes: MMP1146

7. 5-Phospho-D-ribosylamine:glycine ligase (ADP-forming), EC 6.3.4.13
   ATP + Glycine + 5-Phosphoribosylamine -> H+ + Phosphate + ADP + GAR  (cytosol)
   Genes: MMP0392

8. glycinamide ribonucleotide transformylase, EC 2.1.2.-
   Formate + ATP + GAR -> H+ + Phosphate + ADP + N-Formyl-GAR  (cytosol)
   Genes: MMP0123

9. 5'-Phosphoribosylformylglycinamide:L-glutamine amido-ligase, EC 6.3.5.3
   H2O + ATP + L-Glutamine + N-Formyl-GAR -> H+ + Phosphate + ADP + 5'-Phosphoribosylformylglycinamidine + L-Glutamate  (cytosol)
   Genes: MMP0178 or MMP0179

10. 2-(Formamido)-N1-(5-phosphoribosyl)acetamidine cyclo-ligase, EC 6.3.3.1
   ATP + 5'-Phosphoribosylformylglycinamidine <-> H+ + Phosphate + ADP + AIR  (cytosol)
   Genes: MMP1254 or MMP0882

11. NCAIR synthetase and NCAIR mutase
   ATP + AIR + H2CO3 -> H+ + Phosphate + 5'-Phosphoribosyl-4-carboxy-5-aminoimidazole + ADP  (cytosol)
   Genes: MMP0282

12. 1-(5-Phosphoribosyl)-5-amino-4-carboxyimidazole:L-aspartate ligase, EC 6.3.2.6
   5'-Phosphoribosyl-4-carboxy-5-aminoimidazole + ATP + L-Aspartate <-> 2 H+ + Phosphate + ADP + SAICAR  (cytosol)
   Genes: MMP0540

13. 1-(5-Phospho-D-ribosyl)-5-amino-4-imidazolecarboxylate carboxy-lyase, EC 4.1.1.21
   H+ + 5'-Phosphoribosyl-4-carboxy-5-aminoimidazole -> CO2 + AIR  (cytosol)
   Genes: MMP0282

Genes: MMP0282, MMP1254, MMP0882, MMP1373, MMP1310, MMP0971, MMP0540, MMP0178, MMP0179, MMP1146, MMP0410, MMP0123, MMP0392